Cardiolipin Biosynthesis CL(18:2(9Z,12Z)/18:2(9Z,12Z)/16:1(9Z)/16:1(9Z)) (PW301093)

Organism: Mus musculus
Category: Metabolic
Propagated by homology from PW219327

Summary:
Cardiolipin (CL) is an important component of the inner mitochondrial membrane where it constitutes about 20% of the total lipid composition. It is essential for the optimal function of numerous enzymes that are involved in mitochondrial energy metabolism (Wikipedia). Cardiolipin biosynthesis occurs mainly in the mitochondria, but there also exists an alternative synthesis route for CDP-diacylglycerol that takes place in the endoplasmic reticulum. This second route may supplement this pathway. All membrane-localized enzymes are coloured dark green in the image. First, dihydroxyacetone phosphate (or glycerone phosphate) from glycolysis is used by the cytosolic enzyme glycerol-3-phosphate dehydrogenase [NAD(+)] to synthesize sn-glycerol 3-phosphate. Second, the mitochondrial outer membrane enzyme glycerol-3-phosphate acyltransferase esterifies an acyl-group to the sn-1 position of sn-glycerol 3-phosphate to form 1-acyl-sn-glycerol 3-phosphate (lysophosphatidic acid or LPA). Third, the enzyme 1-acyl-sn-glycerol-3-phosphate acyltransferase converts LPA into phosphatidic acid (PA or 1,2-diacyl-sn-glycerol 3-phosphate) by esterifying an acyl-group to the sn-2 position of the glycerol backbone. PA is then transferred to the inner mitochondrial membrane to continue cardiolipin synthesis. Fourth, magnesium-dependent phosphatidate cytidylyltransferase catalyzes the conversion of PA into CDP-diacylglycerol. Fifth, CDP-diacylglycerol--glycerol-3-phosphate 3-phosphatidyltransferase synthesizes phosphatidylglycerophosphate (PGP). Sixth, phosphatidylglycerophosphatase and protein-tyrosine phosphatase dephosphorylates PGP to form phosphatidylglycerol (PG). Last, cardiolipin synthase catalyzes the synthesis of cardiolipin by transferring a phosphatidyl group from a second CDP-diacylglycerol to PG. It requires a divalent metal cation cofactor.

Reactions among these elements:
1. Dihydroxyacetone phosphate + NADH => Glycerol 3-phosphate + NAD; enzyme: Glycerol-3-phosphate dehydrogenase [NAD(+)], cytoplasmic (Gpd1)
2. Linoleoyl-CoA + Glycerol 3-phosphate => Coenzyme A + LysoPA(18:2(9Z,12Z)/0:0); enzyme: Glycerol-3-phosphate acyltransferase (Gpam), glycerol-3-phosphate acyltransferase
3. LysoPA(18:2(9Z,12Z)/0:0) + Linoleoyl-CoA => PA(18:2(9Z,12Z)/18:2(9Z,12Z)) + Coenzyme A; enzyme: 1-Acyl-sn-glycerol-3-phosphate acyltransferase epsilon (Agpat5)
4. Cytidine triphosphate + PA(18:2(9Z,12Z)/18:2(9Z,12Z)) => Pyrophosphate + CDP-DG(18:2(9Z,12Z)/18:2(9Z,12Z)); enzyme: Phosphatidate cytidylyltransferase 2 (Cds2)
5. CDP-DG(18:2(9Z,12Z)/18:2(9Z,12Z)) + Glycerol 3-phosphate => PGP(18:2(9Z,12Z)/18:2(9Z,12Z)) + Cytidine monophosphate; enzyme: CDP-diacylglycerol--glycerol-3-phosphate 3-phosphatidyltransferase, mitochondrial (Pgs1)

Proteins:
Glycerol-3-phosphate dehydrogenase [NAD(+)], cytoplasmic (Gpd1, P13707); Glycerol-3-phosphate dehydrogenase [NAD(+)], cytoplasmic (Gpd1, Q5DTS5); 1-Acyl-sn-glycerol-3-phosphate acyltransferase epsilon (Agpat5, Q9D1E8); 1-acyl-sn-glycerol-3-phosphate acyltransferase epsilon (Agpat5, Q8CGN6); Phosphatidate cytidylyltransferase 2 (Cds2, Q99L43); Phosphatidate cytidylyltransferase 2 (Cds2, Q6NSU1); CDP-diacylglycerol--glycerol-3-phosphate 3-phosphatidyltransferase, mitochondrial (Pgs1, Q8BHF7); CDP-diacylglycerol--glycerol-3-phosphate 3-phosphatidyltransferase, mitochondrial (Pgs1, Q8R4R7); Phosphatidylglycerophosphatase and protein-tyrosine phosphatase 1 (Ptpmt1, Q66GT5); Phosphatidylglycerophosphatase and protein-tyrosine phosphatase 1 (Ptpmt1, Q9D622); Glycerol-3-phosphate acyltransferase; Cardiolipin synthase

Genes in the diagram:
Gpam, Crls1

Metabolites:
CDP-DG(16:1(9Z)/16:1(9Z)); CDP-DG(18:2(9Z,12Z)/18:2(9Z,12Z)); Coenzyme A; Cytidine monophosphate; Cytidine triphosphate; Dihydroxyacetone phosphate; Glycerol 3-phosphate; Hydrogen Ion; Linoleoyl-CoA; LysoPA(18:2(9Z,12Z)/0:0); NAD; NADH; PA(18:2(9Z,12Z)/18:2(9Z,12Z)); PG(16:0/16:0); PGP(18:2(9Z,12Z)/18:2(9Z,12Z)); Phosphate; Pyrophosphate; Water